A KEGG organism pathway
Organism: Novosphingobium sp. P6W (Prokaryotes > Bacteria > Alphaproteobacteria > Novosphingobium)
Derived from the reference map by orthology, which does not show that the pathway is active here.
Only part of this genome's gene assignments is listed here.

Reactions:
  Palmitoyl-CoA => Hexadecanoic acid. Palmitoyl-CoA + H2O <=> CoA + Hexadecanoic acid (R01274, EC 3.1.2.2, 3.1.2.20, 3.1.2.-). Catalysed by acyl-CoA thioesterase I: TQ38_004165; acyl-CoA thioesterase II: TQ38_012890, TQ38_017190; acyl-CoA thioesterase: TQ38_009600, TQ38_009605.

Name of this pathway: Biosynthesis of unsaturated fatty acids - Novosphingobium sp. P6W
KEGG pathway nov01040
Class: Metabolism > Lipid metabolism
